Pyruvate metabolism in Rothia mucilaginosa ATCC 25296
Subsystem of 553201.3 (emmamglass/ProbioticsAndWomensHealth), a genome-scale metabolic model of Rothia mucilaginosa ATCC 25296. It holds 6 reactions and 7 genes.
The model file names no subsystems; reactions are grouped by the subsystem or pathway that their identifiers have in BiGG, VMH, KEGG or MetaCyc, so a group may be only a fragment of its pathway.
Gene identifiers with a prefix, such as rmu:RMDY18_18450, appear to be sequence matches in KEGG and can belong to other species.

- Acetylphosphate + H2O => Acetate + Phosphate + H+ in the cytosol. Acylphosphatase (EC 3.6.1.7), encoded by rmu:RMDY18_18450.
- ATP + Acetate => Acetyl adenylate + PPi in the cytosol. ATP:acetate adenylyltransferase (EC 6.2.1.1), encoded by rmu:RMDY18_18340.
- CoA + Acetyl adenylate <=> AMP + Acetyl-CoA + H+ in the cytosol. Acetyl Adenylate:Coa Acetyltransferase (EC 6.2.1.1), encoded by rmu:RMDY18_18340.
- (R)-S-Lactoylglutathione + H2O <=> D-Lactate + GSH + H+ in the cytosol. Glyoxalase Ii (EC 3.1.2.6), encoded by tsh:Tsac_1698 or plv:ERIC2_c19000 or xne:XNC1_3707.
- NTP + Pyruvate <=> NDP + Phosphoenolpyruvate + H+ in the cytosol. NTP:pyruvate O2-phosphotransferase (EC 2.7.1.40), encoded by rmu:RMDY18_08360.
- FAD + L-Malate <=> Oxaloacetate + FADH2 in the cytosol. (S)-Malate:(acceptor) oxidoreductase (EC 1.1.5.4), encoded by rmu:RMDY18_07450.

Genes: rmu:RMDY18_18450, tsh:Tsac_1698, plv:ERIC2_c19000, xne:XNC1_3707, rmu:RMDY18_18340, rmu:RMDY18_08360, rmu:RMDY18_07450